KBase model GCF_000739475.1: Glycolysis / Gluconeogenesis
Organism: Borreliella valaisiana Tom4006
12 reactions and 9 genes.
The model file names no subsystems; reactions are grouped by the subsystem or pathway that their identifiers have in BiGG, VMH, KEGG or MetaCyc, so a group may be only a fragment of its pathway.

1. D-Glyceraldehyde-3-phosphate:NAD+ oxidoreductase(phosphorylating) (rxn00781_c0), EC 1.2.1.12, 1.2.1.59
   NAD + Phosphate + Glyceraldehyde3-phosphate <-> NADH + H+ + 1,3-Bisphospho-D-glycerate  (cytosol)
   Genes: P613_RS00270

2. ATP:3-phospho-D-glycerate 1-phosphotransferase (rxn01100_c0), EC 2.7.2.3
   ATP + 3-Phosphoglycerate <-> ADP + 1,3-Bisphospho-D-glycerate  (cytosol)
   Genes: P613_RS00265

3. 3-Phospho-D-glyceroyl phosphate phosphohydrolase (rxn01103_c0), EC 3.6.1.7
   H2O + 1,3-Bisphospho-D-glycerate -> Phosphate + H+ + 3-Phosphoglycerate  (cytosol)
   Genes: P613_RS04330

4. 2-Phospho-D-glycerate 2,3-phosphomutase (rxn01106_c0), EC 5.4.2.1, 5.4.2.11, 5.4.2.12
   2-Phospho-D-glycerate <-> 3-Phosphoglycerate  (cytosol)
   Genes: P613_RS03300

5. (S)-Lactate:NAD+ oxidoreductase (rxn00499_c0), EC 1.1.1.27
   NAD + L-Lactate <-> NADH + Pyruvate + H+  (cytosol)
   Genes: P613_RS00415

6. ATP:pyruvate 2-O-phosphotransferase (rxn00148_c0), EC 2.7.1.40
   ATP + Pyruvate <-> ADP + Phosphoenolpyruvate + H+  (cytosol)
   Genes: P613_RS01705

7. 2-phospho-D-glycerate hydro-lyase (phosphoenolpyruvate-forming) (rxn00459_c0), EC 4.2.1.11
   2-Phospho-D-glycerate <-> H2O + Phosphoenolpyruvate  (cytosol)
   Genes: P613_RS01650

8. D-glyceraldehyde-3-phosphate aldose-ketose-isomerase (rxn00747_c0), EC 5.3.1.1
   Glyceraldehyde3-phosphate <-> Glycerone-phosphate  (cytosol)
   Genes: P613_RS00260

9. alpha-D-Glucose 6-phosphate ketol-isomerase (rxn01977_c0), EC 5.1.3.15, 5.3.1.9
   D-glucose-6-phosphate <-> beta-D-Glucose 6-phosphate  (cytosol)
   Genes: P613_RS03660

10. beta-D-Glucose 6-phosphate ketol-isomerase (rxn02380_c0), EC 5.3.1.9
   beta-D-Glucose 6-phosphate <-> D-fructose-6-phosphate  (cytosol)
   Genes: P613_RS03660

11. alpha-D-Glucose 1-phosphate 1,6-phosphomutase (rxn00704_c0), EC 5.4.2.2, 5.4.2.5
   D-glucose-6-phosphate -> Glucose-1-phosphate  (cytosol)

12. Acetate:CoA ligase (AMP-forming) (rxn00175_c0), EC 6.2.1.1
   ATP + CoA + Acetate -> PPi + AMP + Acetyl-CoA + H+  (cytosol)